Rhodosporidium toruloides-GEM_v1.3.0 (ranaabarghout/kinGEMs): Longevity regulating pathway - multiple species
Organism: Rhodotorula toruloides NP11
5 reactions and 6 genes.
The model file names no subsystems; reactions are grouped by the subsystem or pathway that their identifiers have in BiGG, VMH, KEGG or MetaCyc, so a group may be only a fragment of its pathway.

1. adenylate cyclase, EC 4.6.1.1
   ATP -> 3',5'-cyclic AMP + diphosphate  (cytoplasm)
   Genes: RHTO_06310
   Note: Included by getModelFromHomology

2. catalase, EC 1.11.1.6
   2 hydrogen peroxide -> 2 H2O + oxygen  (cytoplasm)
   Genes: RHTO_01370
   Note: Included by getModelFromHomology

3. catalase, EC 1.11.1.6
   2 hydrogen peroxide -> 2 H2O + oxygen  (peroxisome)
   Genes: RHTO_01370 or RHTO_02929
   Note: Included by getModelFromHomology

4. NAD nucleosidase nuclear, EC 3.5.1.-
   H2O + NAD -> ADP-ribose + H+ + nicotinamide  (nucleus)
   Genes: RHTO_00803 or RHTO_05957
   Note: Included by getModelFromHomology

5. nicotinamidase, EC 3.5.1.19
   H2O + nicotinamide -> ammonium + nicotinate  (cytoplasm)
   Genes: RHTO_01315
   Note: Included by getModelFromHomology

Genes: RHTO_06310, RHTO_01370, RHTO_02929, RHTO_00803, RHTO_05957, RHTO_01315